Path2Models BMID000000141140: One carbon pool by folate
Organism: Burkholderia rhizoxinica (strain DSM 19002 / CIP 109453 / HKI 454)
25 reactions and 26 genes.
The model assigns no subsystems; reactions are grouped by the KEGG pathway of their KEGG reaction, so a group may be only a fragment of its pathway. Arrows are two-way because the pipeline did not curate directions.

1. 5,10-Methylenetetrahydrofolate:dUMP C-methyltransferase, EC 2.1.1.45
   (6R)-5,10-methylenetetrahydrofolate + dUMP ⇌ dTMP + dihydrofolate(2-)  (intracellular)
   Genes: RBRH_01755 or MetaCyc_GJIB_756_MONOMER
   KEGG R02101

2. 5,6,7,8-tetrahydrofolate:NAD+ oxidoreductase, EC 1.5.1.3
   H(+) + NADH(2-) + dihydrofolate(2-) ⇌ (6S)-5,6,7,8-tetrahydrofolate + NAD(+)  (intracellular)
   Genes: RBRH_01754
   KEGG R00936

3. dihydrofolate:NAD+ oxidoreductase, EC 1.5.1.3
   H(+) + NADH(2-) + folate ⇌ dihydrofolate(2-) + NAD(+)  (intracellular)
   Genes: RBRH_01754
   KEGG R02235

4. 5,6,7,8-tetrahydrofolate:NADP+ oxidoreductase, EC 1.5.1.3
   H(+) + dihydrofolate(2-) + NADPH ⇌ NADP(+) + (6S)-5,6,7,8-tetrahydrofolate  (intracellular)
   Genes: RBRH_01754 or MetaCyc_GJIB_755_MONOMER
   KEGG R00939

5. dihydrofolate:NADP+ oxidoreductase, EC 1.5.1.3
   H(+) + NADPH + folate ⇌ dihydrofolate(2-) + NADP(+)  (intracellular)
   Genes: RBRH_01754
   KEGG R02236

6. 5-methyltetrahydrofolate:NADP+ oxidoreductase, EC 1.5.1.20, 1.7.99.5
   H(+) + (6R)-5,10-methylenetetrahydrofolate + NADPH ⇌ 5-methyltetrahydrofolate(2-) + NADP(+)  (intracellular)
   Genes: RBRH_02728
   KEGG R01224

7. 5-Methyltetrahydrofolate:L-homocysteine S-methyltransferase, EC 2.1.1.13, 2.1.1.14
   L-methionine zwitterion + (6S)-5,6,7,8-tetrahydrofolate ⇌ homocysteine zwitterion + 5-methyltetrahydrofolate(2-)  (intracellular)
   Genes: RBRH_01971 or RBRH_02239 or RBRH_00010 or MetaCyc_GJIB_2761_MONOMER or MetaCyc_GJIB_2762_MONOMER
   KEGG R00946

8. 5-methyltetrahydrofolate:NAD+ oxidoreductase, EC 1.5.1.20
   H(+) + NADH(2-) + (6R)-5,10-methylenetetrahydrofolate ⇌ 5-methyltetrahydrofolate(2-) + NAD(+)  (intracellular)
   Genes: RBRH_02728 or MetaCyc_GJIB_2850_MONOMER
   KEGG R07168

9. 5-methyltetrahydrofolate:ferredoxin oxidoreductase, EC 1.5.7.1
   2 H(+) + 2 reduced ferredoxin + (6R)-5,10-methylenetetrahydrofolate ⇌ 2 oxidized ferredoxin + 5-methyltetrahydrofolate(2-)  (intracellular)
   Genes: RBRH_02728
   KEGG R01217

10. Trimethylsulfonium:tetrahydrofolate N-methyltransferase, EC 2.1.1.19
   H(+) + 5-methyltetrahydrofolate(2-) + dimethyl sulfide ⇌ trimethylsulfonium + (6S)-5,6,7,8-tetrahydrofolate  (intracellular)
   KEGG R02573

11. 10-Formyltetrahydrofolate:5'-phosphoribosylglycinamide formyltransferase, EC 2.1.2.2
   H(+) + N(2)-formyl-N(1)-(5-phospho-D-ribosyl)glycinamide(2-) + (6S)-5,6,7,8-tetrahydrofolate ⇌ 10-formyltetrahydrofolate(2-) + N(1)-(5-phospho-D-ribosyl)glycinamide(1-)  (intracellular)
   Genes: RBRH_00933 or RBRH_02463 or RBRH_02060 or MetaCyc_GJIB_561_MONOMER or MetaCyc_GJIB_2270_MONOMER
   KEGG R04325

12. 10-Formyltetrahydrofolate:5'-phosphoribosyl-5-amino-4-imidazolecarboxamide formyltransferase, EC 2.1.2.3
   10-formyltetrahydrofolate(2-) + 5-amino-1-(5-phospho-D-ribosyl)imidazole-4-carboxamide(2-) ⇌ 5-formamido-1-(5-phospho-D-ribosyl)imidazole-4-carboxamide(2-) + (6S)-5,6,7,8-tetrahydrofolate  (intracellular)
   Genes: RBRH_02060 or RBRH_00933 or RBRH_02463 or MetaCyc_GJIB_2579_MONOMER
   KEGG R04560

13. 5,10-Methylenetetrahydrofolate:glycine hydroxymethyltransferase, EC 2.1.2.1
   (6R)-5,10-methylenetetrahydrofolate + H2O + glycine ⇌ L-serine + (6S)-5,6,7,8-tetrahydrofolate  (intracellular)
   Genes: RBRH_01534 or RBRH_00846 or MetaCyc_GJIB_2083_MONOMER
   KEGG R00945

14. S-aminomethyldihydrolipoylprotein:(6S)-tetrahydrofolate aminomethyltransferase (ammonia-forming), EC 2.1.2.10
   NH4(+) + dihydrolipoylprotein + (6R)-5,10-methylenetetrahydrofolate ⇌ (6S)-5,6,7,8-tetrahydrofolate + S(8)-aminomethyldihydrolipoylprotein  (intracellular)
   Genes: RBRH_00846 or RBRH_01534
   KEGG R04125

15. 10-Formyltetrahydrofolate amidohydrolase, EC 3.5.1.10
   H2O + 10-formyltetrahydrofolate(2-) ⇌ H(+) + formate + (6S)-5,6,7,8-tetrahydrofolate  (intracellular)
   Genes: RBRH_02125 or MetaCyc_GJIB_2648_MONOMER
   KEGG R00944

16. Formate:tetrahydrofolate ligase (ADP-forming), EC 3.5.4.9, 6.3.4.3
   ATP + formate + (6S)-5,6,7,8-tetrahydrofolate ⇌ 10-formyltetrahydrofolate(2-) + ADP + phosphate  (intracellular)
   Genes: RBRH_00933 or RBRH_02060 or RBRH_02463 or MetaCyc_GJIB_2035_MONOMER
   KEGG R00943

17. 5,10-Methenyltetrahydrofolate 5-hydrolase (decyclizing), EC 3.5.4.9, 6.3.4.3
   H2O + (6R)-5,10-methenyltetrahydrofolate ⇌ H(+) + 10-formyltetrahydrofolate(2-)  (intracellular)
   Genes: RBRH_03810 or MetaCyc_GJIB_2035_MONOMER
   KEGG R01655

18. 10-Formyltetrahydrofolate:L-methionyl-tRNA N-formyltransferase, EC 2.1.2.9
   (6S)-5,6,7,8-tetrahydrofolate + N-formylmethionyl-tRNA(fMet) ⇌ 10-formyltetrahydrofolate(2-) + Met-tRNA(Met)  (intracellular)
   Genes: RBRH_01268 or RBRH_03681
   KEGG R03940

19. R04326, EC 2.1.2.2
   H2O + N(1)-(5-phospho-D-ribosyl)glycinamide(1-) + (6R)-5,10-methenyltetrahydrofolate ⇌ 2 H(+) + N(2)-formyl-N(1)-(5-phospho-D-ribosyl)glycinamide(2-) + (6S)-5,6,7,8-tetrahydrofolate  (intracellular)
   Genes: RBRH_00933 or RBRH_02463
   KEGG R04326

20. 5,6,7,8-tetrahydrofolate:NAD+ oxidoreductase, EC 1.5.1.3
   2 H(+) + 2 NADH(2-) + folate ⇌ (6S)-5,6,7,8-tetrahydrofolate + 2 NAD(+)  (intracellular)
   Genes: RBRH_01754
   KEGG R00937

21. 5,10-methylenetetrahydrofolate:NAD+ oxidoreductase, EC 1.5.1.15, 1.5.1.5
   (6R)-5,10-methylenetetrahydrofolate + NAD(+) ⇌ NADH(2-) + (6R)-5,10-methenyltetrahydrofolate  (intracellular)
   Genes: RBRH_03810 or MetaCyc_GJIB_2035_MONOMER
   KEGG R01218

22. 5,10-methylenetetrahydrofolate:NADP+ oxidoreductase, EC 1.5.1.5
   (6R)-5,10-methylenetetrahydrofolate + NADP(+) ⇌ (6R)-5,10-methenyltetrahydrofolate + NADPH  (intracellular)
   Genes: RBRH_03810 or MetaCyc_GJIB_2035_MONOMER
   KEGG R01220

23. S-Aminomethyldihydrolipoylprotein:(6S)-tetrahydrofolate aminomethyltransferase (ammonia-forming), EC 2.1.2.10
   H2O + (6R)-5,10-methenyltetrahydrofolate ⇌ H(+) + 5-Formyltetrahydrofolate  (intracellular)
   Genes: RBRH_00846
   KEGG R02300

24. 5,6,7,8-tetrahydrofolate:NADP+ oxidoreductase, EC 1.5.1.3
   2 H(+) + 2 NADPH + folate ⇌ 2 NADP(+) + (6S)-5,6,7,8-tetrahydrofolate  (intracellular)
   Genes: RBRH_01754
   KEGG R00940

25. 5,10-Methylenetetrahydrofolate:D-alanine 2-hydroxymethyltransferase, EC 2.1.2.7
   D-alanine zwitterion + (6R)-5,10-methylenetetrahydrofolate + H2O ⇌ 2-methylserine zwitterion + (6S)-5,6,7,8-tetrahydrofolate  (intracellular)
   Genes: RBRH_00846 or RBRH_01534
   KEGG R01225

Genes: RBRH_00933, RBRH_02463, RBRH_02060, MetaCyc_GJIB_561_MONOMER, MetaCyc_GJIB_2270_MONOMER, MetaCyc_GJIB_2579_MONOMER, RBRH_01755, MetaCyc_GJIB_756_MONOMER, RBRH_01534, RBRH_00846, MetaCyc_GJIB_2083_MONOMER, RBRH_01971, RBRH_02239, RBRH_00010, MetaCyc_GJIB_2761_MONOMER, MetaCyc_GJIB_2762_MONOMER, RBRH_02125, MetaCyc_GJIB_2648_MONOMER, RBRH_01754, MetaCyc_GJIB_755_MONOMER, RBRH_02728, MetaCyc_GJIB_2850_MONOMER, RBRH_03810, MetaCyc_GJIB_2035_MONOMER, RBRH_01268, RBRH_03681